Cardiolipin Biosynthesis CL(18:2(9Z,12Z)/18:1(11Z)/22:6(4Z,7Z,10Z,13Z,16Z,19Z)/18:1(9Z)) (SMP0079559, PW080575)

Organism: Bos taurus
Category: Metabolic

Description:
Cardiolipin (CL) is an important component of the inner mitochondrial membrane where it constitutes about 20% of the total lipid composition. It is essential for the optimal function of numerous enzymes that are involved in mitochondrial energy metabolism. (Wikipedia) Cardiolipin biosynthesis occurs mainly in the mitochondria, but there also exists an alternative synthesis route for CDP-diacylglycerol that takes place in the endoplasmic reticulum. This second route may supplement this pathway. All membrane-localized enzymes are coloured dark green in the image. First, dihydroxyacetone phosphate (or glycerone phosphate) from glycolysis is used by the cytosolic enzyme glycerol-3-phosphate dehydrogenase [NAD(+)] to synthesize sn-glycerol 3-phosphate. Second, the mitochondrial outer membrane enzyme glycerol-3-phosphate acyltransferase esterifies an acyl-group to the sn-1 position of sn-glycerol 3-phosphate to form 1-acyl-sn-glycerol 3-phosphate (lysophosphatidic acid or LPA). Third, the enzyme 1-acyl-sn-glycerol-3-phosphate acyltransferase converts LPA into phosphatidic acid (PA or 1,2-diacyl-sn-glycerol 3-phosphate) by esterifying an acyl-group to the sn-2 position of the glycerol backbone. PA is then transferred to the inner mitochondrial membrane to continue cardiolipin synthesis. Fourth, magnesium-dependent phosphatidate cytidylyltransferase catalyzes the conversion of PA into CDP-diacylglycerol. Fifth, CDP-diacylglycerol--glycerol-3-phosphate 3-phosphatidyltransferase synthesizes phosphatidylglycerophosphate (PGP). Sixth, phosphatidylglycerophosphatase and protein-tyrosine phosphatase dephosphorylates PGP to form phosphatidylglycerol (PG). Last, cardiolipin synthase catalyzes the synthesis of cardiolipin by transferring a phosphatidyl group from a second CDP-diacylglycerol to PG. It requires a divalent metal cation cofactor.

Proteins:
Glycerol-3-phosphate dehydrogenase [NAD(+)], cytoplasmic (GPD1, Q5EA88); Phosphatidate cytidylyltransferase 2 (CDS2, A0JNC1); Dihydroxyacetone phosphate acyltransferase (GNPAT, A4IF87); CDP-diacylglycerol--glycerol-3-phosphate 3-phosphatidyltransferase, mitochondrial (PGS1, Q2KJ28); CRLS1 protein (CRLS1, A5PJS7); Protein tyrosine phosphatase, mitochondrial 1 (PTPMT1, Q2NKZ7); 1-acyl-sn-glycerol-3-phosphate acyltransferase delta (AGPAT4, Q5E9R2)

Metabolites:
CDP-DG(18:2(9Z,12Z)/18:1(11Z)); CDP-DG(22:6(4Z,7Z,10Z,13Z,16Z,19Z)/18:1(9Z)); CL(18:2(9Z,12Z)/18:1(11Z)/22:6(4Z,7Z,10Z,13Z,16Z,19Z)/18:1(9Z)); Coenzyme A; Cytidine monophosphate; Cytidine triphosphate; Dihydroxyacetone phosphate; Glycerol 3-phosphate; Hydrogen Ion; LPA(18:2(9Z,12Z)/0:0); Linoleoyl-CoA; NAD; NADH; PA(18:2(9Z,12Z)/18:1(11Z)); PG(18:2(9Z,12Z)/18:1(11Z)); PGP(18:2(9Z,12Z)/18:1(11Z)); Phosphate; Pyrophosphate; Water; cis-Vaccenoyl-CoA

Reactions and transport:
1. NADH + Dihydroxyacetone phosphate + Hydrogen Ion => NAD + Glycerol 3-phosphate; enzyme: Glycerol-3-phosphate dehydrogenase [NAD(+)], cytoplasmic (GPD1)
2. Linoleoyl-CoA + Glycerol 3-phosphate => Coenzyme A + LPA(18:2(9Z,12Z)/0:0); enzyme: Dihydroxyacetone phosphate acyltransferase (GNPAT)
3. LPA(18:2(9Z,12Z)/0:0) + cis-Vaccenoyl-CoA => Coenzyme A + PA(18:2(9Z,12Z)/18:1(11Z)); enzyme: 1-acyl-sn-glycerol-3-phosphate acyltransferase delta (AGPAT4)
4. Transport: PA(18:2(9Z,12Z)/18:1(11Z)) [Mitochondrial Outer Membrane] => PA(18:2(9Z,12Z)/18:1(11Z)) [Mitochondrial Inner Membrane]
5. Cytidine triphosphate + PA(18:2(9Z,12Z)/18:1(11Z)) => CDP-DG(18:2(9Z,12Z)/18:1(11Z)) + Pyrophosphate; enzyme: Phosphatidate cytidylyltransferase 2 (CDS2); EC 2.7.7.41
6. CDP-DG(18:2(9Z,12Z)/18:1(11Z)) + Glycerol 3-phosphate => Cytidine monophosphate + PGP(18:2(9Z,12Z)/18:1(11Z)); enzyme: CDP-diacylglycerol--glycerol-3-phosphate 3-phosphatidyltransferase, mitochondrial (PGS1); EC 2.7.8.5
7. Water + PGP(18:2(9Z,12Z)/18:1(11Z)) => PG(18:2(9Z,12Z)/18:1(11Z)) + Phosphate; enzyme: Protein tyrosine phosphatase, mitochondrial 1 (PTPMT1)
8. PG(18:2(9Z,12Z)/18:1(11Z)) + CDP-DG(22:6(4Z,7Z,10Z,13Z,16Z,19Z)/18:1(9Z)) => Cytidine monophosphate + CL(18:2(9Z,12Z)/18:1(11Z)/22:6(4Z,7Z,10Z,13Z,16Z,19Z)/18:1(9Z)); enzyme: CRLS1 protein (CRLS1)

Linked pathways:
Glycolysis via Dihydroxyacetone phosphate